Fructose and mannose metabolism in Neomicrococcus aestuarii
Subsystem of 556325.0 (lanl/friendlyNets), a genome-scale metabolic model of Neomicrococcus aestuarii. It holds 4 reactions and 4 genes.
The model file names no subsystems; reactions are grouped by the subsystem or pathway that their identifiers have in BiGG, VMH, KEGG or MetaCyc, so a group may be only a fragment of its pathway.

- D-fructose-1-phosphate <-> D-Glyceraldehyde + Glycerone-phosphate in the cytosol. D-Fructose 1-phosphate D-glyceraldehyde-3-phosphate-lyase (EC 4.1.2.13), encoded by WP_071894285.1.
- D-mannose-6-phosphate <-> D-Mannose1-phosphate in the cytosol. D-Mannose 6-phosphate 1,6-phosphomutase (EC 5.4.2.8), encoded by WP_232317958.1 or WP_071893932.1.
- GTP + D-Mannose1-phosphate -> GDP-mannose + PPi in the cytosol. GTP:alpha-D-mannose-1-phosphate guanylyltransferase (EC 2.7.7.13), encoded by WP_071894030.1.
- GDP + D-Mannose1-phosphate -> Phosphate + GDP-mannose in the cytosol. GDP:D-mannose-1-phosphate guanylyltransferase (EC 2.7.7.22), encoded by WP_071894030.1.

Genes: WP_071894030.1, WP_071894285.1, WP_232317958.1, WP_071893932.1